Mycobacterium_fortuitum_subsp_fortuitum_DSM_46621 (opencobra/cobratoolbox): Histidine metabolism
Organism: Mycolicibacterium fortuitum
15 reactions and 37 genes.

1. ATP phosphoribosyltransferase, EC 2.4.2.17
   ATP + 5-Phospho-alpha-D-ribose 1-diphosphate -> Diphosphate + 1-(5-Phosphoribosyl)-ATP  (cytosol)
   Genes: 1214102.3.peg.376 or 1214102.3.peg.4963

2. phosphoribosyl-ATP pyrophosphatase, EC 3.6.1.31
   H2O + 1-(5-Phosphoribosyl)-ATP -> H+ + Diphosphate + 1-(5-Phosphoribosyl)-AMP  (cytosol)
   Genes: g.25575.CDS.4310 and g.25575.CDS.161

3. phosphoribosyl-AMP cyclohydrolase, EC 3.5.4.19
   H2O + 1-(5-Phosphoribosyl)-AMP -> 1-(5-Phosphoribosyl)-5-[(5-phosphoribosylamino)methylideneamino]imidazole-4-carboxamide  (cytosol)
   Genes: g.25575.CDS.4310 and g.25575.CDS.161

4. 1-(5-phosphoribosyl)-5-[(5-phosphoribosylamino)methylideneamino)imidazole-4-carboxamide isomerase, EC 5.3.1.16
   1-(5-Phosphoribosyl)-5-[(5-phosphoribosylamino)methylideneamino]imidazole-4-carboxamide <-> 5-[(5-phospho-1-deoxyribulos-1-ylamino)methylideneamino]-1-(5-phosphoribosyl)imidazole-4-carboxamide  (cytosol)
   Genes: g.25575.CDS.4021

5. Imidazole-glycerol-3-phosphate synthase, EC 2.4.2.-, 4.1.3.-, 4.3.2.
   L-glutamine + 5-[(5-phospho-1-deoxyribulos-1-ylamino)methylideneamino]-1-(5-phosphoribosyl)imidazole-4-carboxamide -> 5-Amino-1-(5-Phospho-D-ribosyl)imidazole-4-carboxamide + D-erythro-1-(Imidazol-4-yl)glycerol 3-phosphate + L-glutamate(1-) + H+  (cytosol)
   Genes: 1214102.3.peg.4962

6. imidazoleglycerol-phosphate dehydratase, EC 4.2.1.19
   D-erythro-1-(Imidazol-4-yl)glycerol 3-phosphate -> H2O + 3-(Imidazol-4-yl)-2-oxopropyl phosphate  (cytosol)
   Genes: 1214102.3.peg.4961

7. Histidinol-phosphate aminotransferase (EC 2.6.1.9)
   2-Oxoglutarate + L-Histidinol phosphate <-> L-glutamate(1-) + 3-(Imidazol-4-yl)-2-oxopropyl phosphate  (cytosol)
   Genes: 1214102.3.peg.4960

8. formimidoylglutamase, EC 3.5.3.8
   N-Formimidoyl-L-glutamate + H2O + H+ -> Formamide + L-glutamate(1-)  (cytosol)
   Genes: g.25575.CDS.4255

9. histidinol-phosphatase, EC 3.1.3.15
   H2O + L-Histidinol phosphate -> L-Histidinol + phosphate  (cytosol)
   Genes: 1214102.3.peg.4964 or 1214102.3.peg.5840

10. histidinol dehydrogenase, EC 1.1.1.23
   H2O + L-Histidinol + 2 NAD+ -> 3 H+ + L-histidine + 2 NADH  (cytosol)
   Genes: 1214102.3.peg.377 or 1214102.3.peg.4959

11. Histidine Decarboxylase, EC 4.1.1.22, 4.1.1.28
   H+ + L-histidine -> CO2 + histamium  (cytosol)
   Genes: g.25575.CDS.1205 or g.25575.CDS.1220

12. L-histidinol:NAD+ oxidoreductase
   L-Histidinol + NAD+ <-> H+ + L-Histidinal + NADH  (cytosol)
   Genes: g.25575.CDS.4667 or g.25575.CDS.4667

13. L-histidinal:NAD+ oxidoreductase
   H2O + L-Histidinal + NAD+ -> 2 H+ + L-histidine + NADH  (cytosol)
   Genes: g.25575.CDS.4667 or g.25575.CDS.4667

14. Imidazole Acetaldeyde Dehydrogenase, EC 1.2.1.3
   H2O + imidazole-4-acetaldehyde + NAD+ -> 2 H+ + imidazol-4-ylacetate + NADH  (cytosol)
   Genes: g.25575.CDS.5177 or g.25575.CDS.5724 or g.25575.CDS.4234 or g.25575.CDS.1200 or g.25575.CDS.764 or g.25575.CDS.3027 or g.25575.CDS.3122 or g.25575.CDS.338 or g.25575.CDS.1102 or g.25575.CDS.1581 or g.25575.CDS.3968 or g.25575.CDS.481 or g.25575.CDS.471 or g.25575.CDS.1653 or g.25575.CDS.5464 or g.25575.CDS.483 or g.25575.CDS.5244 or g.25575.CDS.2874 or g.25575.CDS.472

15. iad[c] amidohydrolase
   H2O + Indole-3-acetamide -> indole-3-acetate + Ammonium  (cytosol)
   Genes: g.25575.CDS.4074 or g.25575.CDS.2394